MAG1 (Sahak212/metabolic_models): glycolysis IV (plant cytosol)
Organism: an organism or community that the file does not name
37 reactions and 9 genes.

- 2-Phospho-D-glycerate ⇌ H2O + Phosphoenolpyruvate in the cytosol. 2-phospho-D-glycerate hydro-lyase (phosphoenolpyruvate-forming) (EC 4.2.1.11), encoded by gnl_Prokka_MAG1_2_190221_191399.
- H+ + ADP + Phosphoenolpyruvate → Pyruvate + ATP in the cytosol. ATP:pyruvate 2-O-phosphotransferase (EC 2.7.1.40), encoded by gnl_Prokka_MAG1_2_1303498_1304775.
- H+ + Phosphoenolpyruvate + GDP → Pyruvate + GTP in the cytosol. GTP:pyruvate 2-O-phosphotransferase (EC 2.7.1.40), encoded by gnl_Prokka_MAG1_2_1303498_1304775.
- H+ + Phosphoenolpyruvate + CDP → Pyruvate + CTP in the cytosol. CTP:pyruvate 2-O-phosphotransferase (EC 2.7.1.40), encoded by gnl_Prokka_MAG1_2_1303498_1304775.
- CTP + D-fructose-6-phosphate → H+ + CDP + D-fructose-1,6-bisphosphate in the cytosol. CTP:D-fructose-6-phosphate 1-phosphotransferase (EC 2.7.1.11), encoded by gnl_Prokka_MAG1_2_2343141_2342122.
- D-fructose-1,6-bisphosphate ⇌ Glycerone-phosphate + Glyceraldehyde3-phosphate in the cytosol. D-fructose-1,6-bisphosphate D-glyceraldehyde-3-phosphate-lyase (glycerone-phosphate-forming) (EC 4.1.2.13, 4.1.2.7), encoded by gnl_Prokka_MAG1_2_376314_375229.
- Glyceraldehyde3-phosphate ⇌ Glycerone-phosphate in the cytosol. D-glyceraldehyde-3-phosphate aldose-ketose-isomerase (EC 5.3.1.1), encoded by gnl_Prokka_MAG1_2_302238_302903.
- Sedoheptulose 1,7-bisphosphate ⇌ Glycerone-phosphate + D-Erythrose4-phosphate in the cytosol. Sedoheptulose 1,7-bisphosphate D-glyceraldehyde-3-phosphate-lyase (EC 4.1.2.13, 4.1.2.7), encoded by gnl_Prokka_MAG1_2_376314_375229.
- D-fructose-1-phosphate ⇌ Glycerone-phosphate + D-Glyceraldehyde in the cytosol. D-Fructose 1-phosphate D-glyceraldehyde-3-phosphate-lyase (EC 4.1.2.13, 4.1.2.7), encoded by gnl_Prokka_MAG1_2_376314_375229.
- 1,6-di-O-phosphonato-beta-D-fructofuranose ⇌ Glycerone-phosphate + Glyceraldehyde3-phosphate in the cytosol. beta-D-fructose-1,6-bisphosphate D-glyceraldehyde-3-phosphate-lyase (glycerone-phosphate-forming) (EC 4.1.2.13, 4.1.2.7), encoded by gnl_Prokka_MAG1_2_376314_375229.
- H2O + NADP + Glyceraldehyde3-phosphate → 2 H+ + NADPH + 3-Phosphoglycerate in the cytosol. D-glyceraldehyde 3-phosphate:NADP+ oxidoreductase (EC 1.2.1.9), encoded by gnl_Prokka_MAG1_2_1930216_1931697.
- ATP + 3-Phosphoglycerate ⇌ ADP + 1,3-Bisphospho-D-glycerate in the cytosol. ATP:3-phospho-D-glycerate 1-phosphotransferase (EC 2.7.2.3), encoded by gnl_Prokka_MAG1_2_647412_646201.
- Phosphate + NAD + Glyceraldehyde3-phosphate ⇌ H+ + NADH + 1,3-Bisphospho-D-glycerate in the cytosol. D-Glyceraldehyde-3-phosphate:NAD+ oxidoreductase(phosphorylating) (EC 1.2.1.12), no gene assigned.
- 2-Phospho-D-glycerate ⇌ 3-Phosphoglycerate in the cytosol. 2-Phospho-D-glycerate 2,3-phosphomutase (EC 5.4.2.12), encoded by gnl_Prokka_MAG1_2_1485723_1484572 or gnl_Prokka_MAG1_2_1043649_1044872.
- CTP + Sedoheptulose7-phosphate → H+ + CDP + Sedoheptulose 1,7-bisphosphate in the cytosol. CTP:Sedoheptulose 7-phosphate 1-phosphotransferase (EC 2.7.1.11), encoded by gnl_Prokka_MAG1_2_2343141_2342122.
- CTP + D-Tagatose 6-phosphate → H+ + CDP + D-Tagatose 1,6-biphosphate in the cytosol. CTP:D-Tagatose 6-phosphate 1-phosphotransferase (EC 2.7.1.11), encoded by gnl_Prokka_MAG1_2_2343141_2342122.
- CTP + 6-O-phosphonato-beta-D-fructofuranose → H+ + CDP + 1,6-di-O-phosphonato-beta-D-fructofuranose in the cytosol. CTP:D-fructose-6-phosphate 1-phosphotransferase (EC 2.7.1.11), encoded by gnl_Prokka_MAG1_2_2343141_2342122.
- H+ + UDP + Phosphoenolpyruvate → Pyruvate + UTP in the cytosol. UTP:pyruvate 2-O-phosphotransferase (EC 2.7.1.40), encoded by gnl_Prokka_MAG1_2_1303498_1304775.
- UTP + D-fructose-6-phosphate → H+ + UDP + D-fructose-1,6-bisphosphate in the cytosol. UTP:D-fructose-6-phosphate 1-phosphotransferase (EC 2.7.1.11), encoded by gnl_Prokka_MAG1_2_2343141_2342122.
- UTP + Sedoheptulose7-phosphate → H+ + UDP + Sedoheptulose 1,7-bisphosphate in the cytosol. UTP:Sedoheptulose 7-phosphate 1-phosphotransferase (EC 2.7.1.11), encoded by gnl_Prokka_MAG1_2_2343141_2342122.
- UTP + D-Tagatose 6-phosphate → H+ + UDP + D-Tagatose 1,6-biphosphate in the cytosol. UTP:D-Tagatose 6-phosphate 1-phosphotransferase (EC 2.7.1.11), encoded by gnl_Prokka_MAG1_2_2343141_2342122.
- UTP + 6-O-phosphonato-beta-D-fructofuranose → H+ + UDP + 1,6-di-O-phosphonato-beta-D-fructofuranose in the cytosol. UTP:D-fructose-6-phosphate 1-phosphotransferase (EC 2.7.1.11), encoded by gnl_Prokka_MAG1_2_2343141_2342122.
- H+ + Phosphoenolpyruvate + IDP → Pyruvate + ITP in the cytosol. ITP:pyruvate 2-O-phosphotransferase (EC 2.7.1.40), encoded by gnl_Prokka_MAG1_2_1303498_1304775.
- ITP + D-fructose-6-phosphate → H+ + IDP + D-fructose-1,6-bisphosphate in the cytosol. ITP:D-fructose-6-phosphate 1-phosphotransferase (EC 2.7.1.11), encoded by gnl_Prokka_MAG1_2_2343141_2342122.
- ITP + Sedoheptulose7-phosphate → H+ + IDP + Sedoheptulose 1,7-bisphosphate in the cytosol. ITP:Sedoheptulose 7-phosphate 1-phosphotransferase (EC 2.7.1.11), encoded by gnl_Prokka_MAG1_2_2343141_2342122.
- ITP + D-Tagatose 6-phosphate → H+ + IDP + D-Tagatose 1,6-biphosphate in the cytosol. ITP:D-Tagatose 6-phosphate 1-phosphotransferase (EC 2.7.1.11), encoded by gnl_Prokka_MAG1_2_2343141_2342122.
- ITP + 6-O-phosphonato-beta-D-fructofuranose → H+ + IDP + 1,6-di-O-phosphonato-beta-D-fructofuranose in the cytosol. ITP:D-fructose-6-phosphate 1-phosphotransferase (EC 2.7.1.11), encoded by gnl_Prokka_MAG1_2_2343141_2342122.
- H+ + Phosphoenolpyruvate + dADP → Pyruvate + dATP in the cytosol. dATP:pyruvate 2-O-phosphotransferase (EC 2.7.1.40), encoded by gnl_Prokka_MAG1_2_1303498_1304775.
- H+ + Phosphoenolpyruvate + dGDP → Pyruvate + dGTP in the cytosol. dGTP:pyruvate 2-O-phosphotransferase (EC 2.7.1.40), encoded by gnl_Prokka_MAG1_2_1303498_1304775.
- H+ + Phosphoenolpyruvate + NDP → Pyruvate + NTP in the cytosol. NTP:pyruvate O2-phosphotransferase (EC 2.7.1.40), encoded by gnl_Prokka_MAG1_2_1303498_1304775.
- ATP + D-fructose-6-phosphate → H+ + ADP + D-fructose-1,6-bisphosphate in the cytosol. ATP:D-fructose-6-phosphate 1-phosphotransferase (EC 2.7.1.11), encoded by gnl_Prokka_MAG1_2_2343141_2342122.
- PPi + D-fructose-6-phosphate → H+ + Phosphate + D-fructose-1,6-bisphosphate in the cytosol. diphosphate:D-fructose-6-phosphate 1-phosphotransferase (EC 2.7.1.90), encoded by gnl_Prokka_MAG1_2_2343141_2342122.
- ATP + Sedoheptulose7-phosphate → H+ + ADP + Sedoheptulose 1,7-bisphosphate in the cytosol. ATP:Sedoheptulose 7-phosphate 1-phosphotransferase (EC 2.7.1.11), encoded by gnl_Prokka_MAG1_2_2343141_2342122.
- ATP + D-Tagatose 6-phosphate → H+ + ADP + D-Tagatose 1,6-biphosphate in the cytosol. ATP:D-tagatose-6-phosphate 1-phosphotransferase (EC 2.7.1.11), encoded by gnl_Prokka_MAG1_2_2343141_2342122.
- 3-Phospho-D-erythronate ⇌ H2O + Phosphoenol-4-deoxy-3-tetrulosonate in the cytosol. 3-Phospho-D-erythronate hydro-lyase (EC 4.2.1.11), encoded by gnl_Prokka_MAG1_2_190221_191399.
- PPi + 6-O-phosphonato-beta-D-fructofuranose → H+ + Phosphate + 1,6-di-O-phosphonato-beta-D-fructofuranose in the cytosol. diphosphate:beta-D-fructose-6-phosphate 1-phosphotransferase (EC 2.7.1.90), encoded by gnl_Prokka_MAG1_2_2343141_2342122.
- ATP + 6-O-phosphonato-beta-D-fructofuranose → H+ + ADP + 1,6-di-O-phosphonato-beta-D-fructofuranose in the cytosol. ATP:D-fructose-6-phosphate 1-phosphotransferase (EC 2.7.1.11), encoded by gnl_Prokka_MAG1_2_2343141_2342122.

Genes: gnl_Prokka_MAG1_2_1303498_1304775, gnl_Prokka_MAG1_2_190221_191399, gnl_Prokka_MAG1_2_2343141_2342122, gnl_Prokka_MAG1_2_302238_302903, gnl_Prokka_MAG1_2_1930216_1931697, gnl_Prokka_MAG1_2_376314_375229, gnl_Prokka_MAG1_2_647412_646201, gnl_Prokka_MAG1_2_1485723_1484572, gnl_Prokka_MAG1_2_1043649_1044872